O-Antigen nucleotide sugar biosynthesis - Rhodoferax sp. GW822-FHT02A01
KEGG pathway rhog00541
Organism: Rhodoferax sp. GW822-FHT02A01 (Prokaryotes > Bacteria > Betaproteobacteria > Rhodoferax)
Projected from a reference pathway through KEGG orthologs, so not all of it need apply to this organism.
Only part of this genome's gene assignments is listed here.
Class: Metabolism > Glycan biosynthesis and metabolism

[Reactions]
* N-Acetyl-alpha-D-glucosamine 1-phosphate => UDP-N-acetyl-alpha-D-glucosamine. UTP + N-Acetyl-alpha-D-glucosamine 1-phosphate <=> Diphosphate + UDP-N-acetyl-alpha-D-glucosamine (R00416, EC 2.7.7.23). Catalysed by bifunctional UDP-N-acetylglucosamine pyrophosphorylase / glucosamine-1-phosphate N-acetyltransferase: glmU (AAGF34_13775).
